One subsystem of iteration2_140601_ijo1366_netrxn_irreversible (dmccloskey/SBaaS), a genome-scale metabolic model of Escherichia coli str. K-12 substr. MG1655: 21 reactions and 22 genes.

reaction | equation | compartment | EC | gene rule | PMID
aconitase (half-reaction A, Citrate hydro-lyase) | Citrate => cis-Aconitate + H2O | cytoplasm | 4.2.1.3 | acnB [b0118] or acnA [b1276] | -
aconitase (half-reaction B, Isocitrate hydro-lyase) | cis-Aconitate + H2O => Isocitrate | cytoplasm | 4.2.1.3 | acnB [b0118] or acnA [b1276] | -
isocitrate dehydrogenase (NADP) | Nicotinamide adenine dinucleotide phosphate + Isocitrate => Nicotinamide adenine dinucleotide phosphate - reduced + CO2 + 2-Oxoglutarate | cytoplasm | 1.1.1.42 | icd [b1136] | -
2-Oxogluterate dehydrogenase | Nicotinamide adenine dinucleotide + Coenzyme A + 2-Oxoglutarate => Succinyl-CoA + Nicotinamide adenine dinucleotide - reduced + CO2 | cytoplasm | 1.2.1.52, 1.2.4.2, 1.8.1.4 | lpd [b0116] and sucA [b0726] and sucB [b0727] | -
SUCOAS_reverse | Succinyl-CoA + ADP + Phosphate => Succinate + ATP + Coenzyme A | cytoplasm | - | sucC [b0728] and sucD [b0729] | -
succinyl-CoA synthetase (ADP-forming) | Coenzyme A + Succinate + ATP => Succinyl-CoA + ADP + Phosphate | cytoplasm | 6.2.1.5 | sucC [b0728] and sucD [b0729] | -
ICDHyr_reverse | Nicotinamide adenine dinucleotide phosphate - reduced + CO2 + 2-Oxoglutarate => Nicotinamide adenine dinucleotide phosphate + Isocitrate | cytoplasm | - | icd [b1136] | -
ACONTb_reverse | Isocitrate => cis-Aconitate + H2O | cytoplasm | - | acnB [b0118] or acnA [b1276] | -
ACONTa_reverse | cis-Aconitate + H2O => Citrate | cytoplasm | - | acnB [b0118] or acnA [b1276] | -
Citrate lyase | Citrate => Oxaloacetate + Acetate | cytoplasm | 4.1.3.6 | (citF [b0615] and citE [b0616] and citD [b0617]) and citX [b0614] | -
citrate synthase | Oxaloacetate + Acetyl-CoA + H2O => Citrate + H+ + Coenzyme A | cytoplasm | 2.3.3.1, 2.3.3.16, 2.3.3.3 | gltA [b0720] | -
MDH_reverse | Oxaloacetate + Nicotinamide adenine dinucleotide - reduced + H+ => Nicotinamide adenine dinucleotide + L-Malate | cytoplasm | - | mdh [b3236] | -
malate dehydrogenase | L-Malate + Nicotinamide adenine dinucleotide => Oxaloacetate + Nicotinamide adenine dinucleotide - reduced + H+ | cytoplasm | 1.1.1.299, 1.1.1.37 | mdh [b3236] | -
MOX_reverse | Oxaloacetate + Hydrogen peroxide => L-Malate + O2 | cytoplasm | - | - | -
Malate dehydrogenase (ubiquinone 8 as acceptor) | L-Malate + Ubiquinone-8 => Ubiquinol-8 + Oxaloacetate | cytoplasm | - | mqo [b2210] | -
Malate dehydrogenase (menaquinone 8 as acceptor) | Menaquinone 8 + L-Malate => Oxaloacetate + Menaquinol 8 | cytoplasm | - | mqo [b2210] | -
fumarate reductase | Menaquinol 8 + Fumarate => Menaquinone 8 + Succinate | cytoplasm | - | frdD [b4151] and frdC [b4152] and frdB [b4153] and frdA [b4154] | -
malate oxidase | O2 + L-Malate => Oxaloacetate + Hydrogen peroxide | cytoplasm | 1.1.5.4 | - | -
FUM_reverse | L-Malate => Fumarate + H2O | cytoplasm | - | fumA [b1612] or fumB [b4122] or fumC [b1611] | -
fumarate reductase | 2-Demethylmenaquinol 8 + Fumarate => 2-Demethylmenaquinone 8 + Succinate | cytoplasm | 1.3.99.1 | frdD [b4151] and frdC [b4152] and frdB [b4153] and frdA [b4154] | -
fumarase | Fumarate + H2O => L-Malate | cytoplasm | 4.2.1.2 | fumA [b1612] or fumB [b4122] or fumC [b1611] | -

Subsystem: Citric Acid Cycle